One subsystem of SRR9222463.asm1 (Gibbons-Lab/2021_microbiome_course_data), a genome-scale metabolic model of an organism or community that the file does not name: 7 reactions and 2 genes.
The model file names no subsystems; reactions are grouped by the subsystem or pathway that their identifiers have in BiGG, VMH, KEGG or MetaCyc, so a group may be only a fragment of its pathway.

reaction | equation | compartment | EC | gene rule | PMID
CHOLINE-SULFATASE-RXN | Choline sulfate + H2O => Choline + H+ + Sulfate | cytosol | 3.1.6.6 | k79_15_5 | -
Creatinase | Creatine cytosol + H2O => Sarcosine + Urea | cytosol | - | k79_15_34 | -
Carnitine 3 dehydrogenase | L-Carnitine + NAD+ => 3 dehydrocarnitine + H+ + NADH | cytosol | - | - | -
3 oxoacid CoA transferase  Succinyl CoA dehydrocarnitine | 3 dehydrocarnitine + Succinyl-CoA => 3 dehydrocarnitine coenzyme A + Succinate | cytosol | - | - | -
Glycine betaine CoA C acetyltransferase | CoA + 3 dehydrocarnitine coenzyme A <=> Acetyl-CoA + Glycine betaine coenzyme A | cytosol | - | - | -
Glycine betaine CoA thioesterase | Glycine betaine coenzyme A + H2O => CoA + Glycine betaine + H+ | cytosol | - | - | -
Gamma glutamyl gamma aminobutyric acid dehydrogenase | Gamma-glutamyl-gamma-butyraldehyde + H2O + NAD+ <=> Gamma-glutamyl-gamma aminobutyric acid + 2 H+ + NADH | cytosol | - | - | -

Genes: k79_15_5, k79_15_34

Subsystem: Alternate Carbon and Nitrogen source, Amines and Polyamines Metabolism